AGORA2 Escherichia coli MS 107 1: Glycerophospholipid metabolism (part 1 of 2)
Organism: Escherichia coli MS 107 1
206 reactions and 78 genes.

reaction | equation | compartment | EC | gene rule | PMID
2-Acyl-1-(1-alkenyl)-sn-glycero-3-phosphate hydrolase | 2-Acyl-1-(1-Alkenyl)-Sn-Glycero-3-Phosphate + H2O <=> 1-Alkenyl-2-acylglycerol + 2 H+ + phosphate | cytosol | - | WP_001307855.1 | -
CDPcholine:1-alkenyl-2-acylglycerol cholinephosphotransferase | 1-Alkenyl-2-acylglycerol + CDPcholine <=> Choline plasmalogen + CMP + H+ | cytosol | - | WP_001326708.1 | -
Acetyl-CoA:1-alkyl-sn-glycero-3-phosphate 2-O-acetyltransferase | 1-alkyl-sn-glycerol 3-phosphate(1-) + Acetyl-CoA + H+ <=> 2-Acetyl-1-alkyl-sn-glycero-3-phosphate + CoA | cytosol | - | WP_000989414.1 or HMPREF9345_RS07620 | -
14-methyl-hexa-decanoyl-ACP[acyl-carrier-protein] transferase | 14-methyl-hexa-decanoyl-ACP + CoA <=> acyl carrier protein + fa12coa,Anteiso-C17:0 CoA Anteisoheptadecanoyl-CoA | cytosol | 2.3.1.180 | HMPREF9345_RS14705 | -
2-methylbutanoyl-CoA[acyl-carrier-protein] transferase | 2-methylbutanoyl-CoA(4-) + acyl carrier protein <=> 2-methylbutanoyl-ACP,2-methylbutyryl-ACP + CoA | cytosol | 2.3.1.180 | HMPREF9345_RS14705 | -
12-methyl-tetra-decanoyl-ACP[acyl-carrier-protein] transferase | 12-methyl-tetra-decanoyl-ACP + CoA <=> acyl carrier protein + fa4coa,Anteiso-C15:0 CoA Anteisopentadecanoyl-CoA | cytosol | 2.3.1.180 | HMPREF9345_RS14705 | -
2-methylpropionyl-CoA[acyl-carrier-protein] transferase | acyl carrier protein + isobutyryl-CoA(4-) <=> 2-methylpropionyl-ACP,isobutyryl-ACP + CoA | cytosol | 2.3.1.180 | HMPREF9345_RS14705 | -
14-methyl-pentadecanoyl-ACP[acyl-carrier-protein] transferase | 14-methyl-pentadecanoyl-ACP + CoA <=> acyl carrier protein + fa6coa,Iso-C16:0 CoA Isohexadecanoyl-CoA | cytosol | 2.3.1.180 | HMPREF9345_RS14705 | -
15-methyl-hexa-decanoyl-ACP[acyl-carrier-protein] transferase | 15-methyl-hexa-decanoyl-ACP + CoA <=> acyl carrier protein + fa11coa, Iso-C17:0 CoA Isoheptadecanoyl-CoA | cytosol | 2.3.1.180 | HMPREF9345_RS14705 | -
13-methyl-tetra-decanoyl-ACP[acyl-carrier-protein] transferase | 13-methyl-tetra-decanoyl-ACP + CoA <=> acyl carrier protein + fa3coa,Iso-C15:0 CoA Isopentadecanoyl-CoA | cytosol | 2.3.1.180 | HMPREF9345_RS14705 | -
12-methyl-tridecanoyl-ACP[acyl-carrier-protein] transferase | 12-methyl-tridecanoyl-ACP + CoA <=> acyl carrier protein + fa1coa,Iso-C14:0 CoA Isotetradecanoyl-CoA | cytosol | 2.3.1.180 | HMPREF9345_RS14705 | -
3-methylbutanoyl-CoA[acyl-carrier-protein] transferase | acyl carrier protein + Isovaleryl-CoA <=> 3-methylbutanoyl-ACP,isovaleryl-ACP + CoA | cytosol | 2.3.1.180 | HMPREF9345_RS14705 | -
hexadecanoyl-ACP[acyl-carrier-protein] transferase | CoA + Palmitoyl-ACP (n-C16:0ACP) <=> acyl carrier protein + Palmitoyl-CoA (n-C16:0CoA) | cytosol | 2.3.1.180 | HMPREF9345_RS14705 | -
stearyl-ACP[acyl-carrier-protein] transferase | CoA + Octadecanoyl-ACP (n-C18:0ACP) <=> acyl carrier protein + Stearoyl-CoA (n-C18:0CoA) | cytosol | 2.3.1.180 | HMPREF9345_RS14705 | -
tetradecanoyl-ACP[acyl-carrier-protein] transferase | CoA + Myristoyl-ACP (n-C14:0ACP) <=> acyl carrier protein + Tetradecanoyl-CoA (n-C14:0CoA) | cytosol | 2.3.1.180 | HMPREF9345_RS14705 | -
myristoyl-1-acylglycerol-3-phosphate O-acyltransferase | 1-tetradecanoyl-sn-glycerol 3-phosphate + Tetradecanoyl-CoA (n-C14:0CoA) => CoA + 1,2-ditetradecanoyl-sn-glycerol 3-phosphate | cytosol | 2.3.1.51 | WP_000965712.1 or HMPREF9345_RS05905 | -
CDP-diacylglycerol synthetase (n-C14:0) | CTP + H+ + 1,2-ditetradecanoyl-sn-glycerol 3-phosphate => CDP-1,2-ditetradecanoylglycerol + Diphosphate | cytosol | 2.7.7.41 | WP_000922446.1 or HMPREF9345_RS02030 or HMPREF9345_RS17295 | -
CDP-Diacylglycerol pyrophostatase (n-C14:0) | CDP-1,2-ditetradecanoylglycerol + H2O => CMP + 2 H+ + 1,2-ditetradecanoyl-sn-glycerol 3-phosphate | cytosol | 3.6.1.26 | WP_000708998.1 or HMPREF9345_RS01205 | -
Phosphatidylglycerol synthase (n-C14:0) | CDP-1,2-ditetradecanoylglycerol + Glycerol 3-phosphate => CMP + H+ + Phosphatidylglycerophosphate (ditetradecanoyl, n-C14:0) | cytosol | 2.7.8.5 | WP_001160187.1 or HMPREF9345_RS02035 or HMPREF9345_RS06465 | -
phosphatidylglycerol phosphate phosphatase (n-C14:0) | H2O + Phosphatidylglycerophosphate (ditetradecanoyl, n-C14:0) => Phosphatidylglycerol (ditetradecanoyl, n-C14:0) + phosphate | cytosol | 3.1.3.27 | (WP_000154044.1 or HMPREF9345_RS08190) or (HMPREF9345_RS04940 or WP_001256538.1) | -
myristoyl-cardiolipin synthase | 2 Phosphatidylglycerol (ditetradecanoyl, n-C14:0) <=> cardiolipin (tetratetradecanoyl, n-C14:0) + Glycerol | cytosol | 2.7.8.- | HMPREF9345_RS16280 or HMPREF9345_RS02185 | -
palmitoyl-cardiolipin synthase | 2 Phosphatidylglycerol (dihexadecanoyl, n-C16:0) <=> cardiolipin (tetrahexadecanoyl, n-C16:0) + Glycerol | cytosol | 2.7.8.- | HMPREF9345_RS02185 or HMPREF9345_RS16280 | -
stearoyl-cardiolipin synthase | 2 Phosphatidylglycerol (dioctadecanoyl, n-C18:0) <=> cardiolipin (tetraoctadecanoyl, n-C18:0) + Glycerol | cytosol | 2.7.8.- | HMPREF9345_RS02185 or HMPREF9345_RS16280 | -
anteisopentadecanoyl-cardiolipin synthase | 2 Phosphatidylglycerol (12-methyl-tetradecanoyl, anteiso-C15) <=> cardiolipin (12-methyl-tetradecanoyl, anteiso-C15) + Glycerol | cytosol | 2.7.8.- | HMPREF9345_RS16280 or HMPREF9345_RS02185 | -
anteisoheptadecanoyl-cardiolipin synthase | 2 Phosphatidylglycerol (14-methyl-hexadecanoyl, anteiso-C17) <=> cardiolipin (14-methyl-hexadecanoyl, anteiso-C17) + Glycerol | cytosol | 2.7.8.- | HMPREF9345_RS16280 or HMPREF9345_RS02185 | -
isotetradecanoyl-cardiolipin synthase | 2 Phosphatidylglycerol (12-methyltridecanoyl, iso-C14) <=> cardiolipin (12-methyl-tridecanoyl, iso-C14) + Glycerol | cytosol | 2.7.8.- | HMPREF9345_RS16280 or HMPREF9345_RS02185 | -
isopentadecanoyl-cardiolipin synthase | 2 Phosphatidylglycerol (13-methyltetradecanoyl, iso-C15) <=> cardiolipin (13-methyl-tetradecanoyl, iso-C15) + Glycerol | cytosol | 2.7.8.- | HMPREF9345_RS16280 or HMPREF9345_RS02185 | -
isohexadecanoyl-cardiolipin synthase | 2 Phosphatidylglycerol (14-methylpentadecanoyl, iso-C16) <=> cardiolipin (14-methyl-pentadecanoyl, iso-C16) + Glycerol | cytosol | 2.7.8.- | HMPREF9345_RS02185 or HMPREF9345_RS16280 | -
isoheptadecanoyl-cardiolipin synthase | 2 Phosphatidylglycerol (15-methyl-hexadecanoyl, iso-C17) <=> cardiolipin (15-methyl-hexadecanoyl, iso-C17) + Glycerol | cytosol | 2.7.8.- | HMPREF9345_RS02185 or HMPREF9345_RS16280 | -
Glycerol dehydrogenase | Glycerol + NAD+ => glycerone + H+ + NADH | cytosol | 1.1.1.6 | (HMPREF9345_RS09780 or WP_000374004.1 or HMPREF9345_RS03465) or (HMPREF9345_RS09780 or WP_000374004.1 or HMPREF9345_RS03465) | -
Glycerol Kinase | ATP + Glycerol => ADP + Glycerol 3-phosphate + H+ | cytosol | 2.7.1.30 | HMPREF9345_RS01165 or WP_000136788.1 | -
glycerol-3-phosphate acyltransferase (C12:0) | Dodecanoyl-ACP (n-C12:0ACP) + Glycerol 3-phosphate => 1-acyl-sn-glycerol 3-phosphate(2-) + acyl carrier protein | cytosol | 2.3.1.15 | (WP_001272796.1 or HMPREF9345_RS09490) or (HMPREF9345_RS14715 and HMPREF9345_RS05720) | -
1-tetradecanoyl-sn-glycerol 3-phosphate O-acyltransferase (n-C12:0) | 1-acyl-sn-glycerol 3-phosphate(2-) + Dodecanoyl-ACP (n-C12:0ACP) => acyl carrier protein + 1,2-didodecanoyl-sn-glycerol 3-phosphate | cytosol | 2.3.1.51 | HMPREF9345_RS05905 or WP_000965712.1 | -
CDP-diacylglycerol synthetase (n-C12:0) | CTP + H+ + 1,2-didodecanoyl-sn-glycerol 3-phosphate => CDP-1,2-didodecanoylglycerol + Diphosphate | cytosol | 2.7.7.41 | WP_000922446.1 or HMPREF9345_RS02030 or HMPREF9345_RS17295 | -
CDP-Diacylglycerol pyrophostatase (n-C12:0) | CDP-1,2-didodecanoylglycerol + H2O => CMP + 2 H+ + 1,2-didodecanoyl-sn-glycerol 3-phosphate | cytosol | 3.6.1.26 | WP_000708998.1 or HMPREF9345_RS01205 | -
Phosphatidylglycerol synthase (n-C12:0) | CDP-1,2-didodecanoylglycerol + Glycerol 3-phosphate => CMP + H+ + Phosphatidylglycerophosphate (didodecanoyl, n-C12:0) | cytosol | 2.7.8.5 | WP_001160187.1 or HMPREF9345_RS02035 or HMPREF9345_RS06465 | -
phosphatidylglycerol phosphate phosphatase (n-C14:0) | H2O + Phosphatidylglycerophosphate (didodecanoyl, n-C12:0) => Phosphatidylglycerol (didodecanoyl, n-C12:0) + phosphate | cytosol | 3.1.3.27 | (HMPREF9345_RS08190 or WP_000154044.1) or (WP_001256538.1 or HMPREF9345_RS04940) | -
Phosphatidylserine syntase (n-C12:0) | CDP-1,2-didodecanoylglycerol + L-serine => CMP + H+ + phosphatidylserine (didodecanoyl, n-C12:0) | cytosol | 2.7.8.8 | HMPREF9345_RS10855 | -
Phosphatidylserine decarboxylase (n-C12:0) | H+ + phosphatidylserine (didodecanoyl, n-C12:0) => CO2 + phosphatidylethanolamine (didodecanoyl, n-C12:0) | cytosol | 4.1.1.65 | HMPREF9345_RS15805 | -
Lysophospholipase L1 (2-acylglycerophosphotidate, n-C12:0) | 1-acyl-sn-glycerol 3-phosphate(2-) + H2O => laurate + Glycerol 3-phosphate + H+ | cytosol | 3.1.1.5 | HMPREF9345_RS06290 or WP_000487654.1 | -
glycerol-3-phosphate acyltransferase (C14:0) | Glycerol 3-phosphate + Myristoyl-ACP (n-C14:0ACP) => 1-tetradecanoyl-sn-glycerol 3-phosphate + acyl carrier protein | cytosol | 2.3.1.15 | (HMPREF9345_RS09490 or WP_001272796.1) or (HMPREF9345_RS14715 and HMPREF9345_RS05720) | -
1-tetradecanoyl-sn-glycerol 3-phosphate O-acyltransferase (n-C14:0) | 1-tetradecanoyl-sn-glycerol 3-phosphate + Myristoyl-ACP (n-C14:0ACP) => acyl carrier protein + 1,2-ditetradecanoyl-sn-glycerol 3-phosphate | cytosol | 2.3.1.51 | WP_000965712.1 or HMPREF9345_RS05905 | -
Lysophospholipase L1 (2-acylglycerophosphotidate, n-C14:0) | 1-tetradecanoyl-sn-glycerol 3-phosphate + H2O => Glycerol 3-phosphate + H+ + tetradecanoate (n-C14:0) | cytosol | 3.1.1.5 | HMPREF9345_RS06290 or WP_000487654.1 | -
glycerol-3-phosphate acyltransferase (C14:1) | Glycerol 3-phosphate + cis-tetradec-7-enoyl-[acyl-carrier protein] (n-C14:1) => 1-tetradec-7-enoyl-sn-glycerol 3-phosphate + acyl carrier protein | cytosol | 2.3.1.15 | (WP_001272796.1 or HMPREF9345_RS09490) or (HMPREF9345_RS05720 and HMPREF9345_RS14715) | -
1-tetradec-7-enoyl-sn-glycerol 3-phosphate O-acyltransferase (n-C14:1) | 1-tetradec-7-enoyl-sn-glycerol 3-phosphate + cis-tetradec-7-enoyl-[acyl-carrier protein] (n-C14:1) => acyl carrier protein + 1,2-ditetradec-7-enoyl-sn-glycerol 3-phosphate | cytosol | 2.3.1.51 | HMPREF9345_RS05905 or WP_000965712.1 | -
CDP-diacylglycerol synthetase (n-C14:1) | CTP + H+ + 1,2-ditetradec-7-enoyl-sn-glycerol 3-phosphate => CDP-1,2-ditetradec-7-enoylglycerol + Diphosphate | cytosol | 2.7.7.41 | HMPREF9345_RS02030 or WP_000922446.1 or HMPREF9345_RS17295 | -
CDP-Diacylglycerol pyrophostatase (n-C14:1) | CDP-1,2-ditetradec-7-enoylglycerol + H2O => CMP + 2 H+ + 1,2-ditetradec-7-enoyl-sn-glycerol 3-phosphate | cytosol | 3.6.1.26 | HMPREF9345_RS01205 or WP_000708998.1 | -
Phosphatidylglycerol synthase (n-C14:1) | CDP-1,2-ditetradec-7-enoylglycerol + Glycerol 3-phosphate => CMP + H+ + Phosphatidylglycerophosphate (ditetradec-7-enoyl, n-C14:1) | cytosol | 2.7.8.5 | WP_001160187.1 or HMPREF9345_RS02035 or HMPREF9345_RS06465 | -
phosphatidylglycerol phosphate phosphatase (n-C14:1) | H2O + Phosphatidylglycerophosphate (ditetradec-7-enoyl, n-C14:1) => Phosphatidylglycerol (ditetradec-7-enoyl, n-C14:1) + phosphate | cytosol | 3.1.3.27 | (WP_000154044.1 or HMPREF9345_RS08190) or (HMPREF9345_RS04940 or WP_001256538.1) | -
Phosphatidylserine syntase (n-C14:1) | CDP-1,2-ditetradec-7-enoylglycerol + L-serine => CMP + H+ + phosphatidylserine (ditetradec-7-enoyl, n-C14:1) | cytosol | 2.7.8.8 | HMPREF9345_RS10855 | -
Phosphatidylserine decarboxylase (n-C14:1) | H+ + phosphatidylserine (ditetradec-7-enoyl, n-C14:1) => CO2 + phosphatidylethanolamine (ditetradec-7-enoyl, n-C14:1) | cytosol | 4.1.1.65 | HMPREF9345_RS15805 | -
Lysophospholipase L1 (2-acylglycerophosphotidate, n-C14:1) | 1-tetradec-7-enoyl-sn-glycerol 3-phosphate + H2O => Glycerol 3-phosphate + H+ + tetradecenoate (n-C14:1) | cytosol | 3.1.1.5 | HMPREF9345_RS06290 or WP_000487654.1 | -
glycerol-3-phosphate acyltransferase (C16:0) | Glycerol 3-phosphate + Palmitoyl-ACP (n-C16:0ACP) => 1-hexadecanoyl-sn-glycerol 3-phosphate + acyl carrier protein | cytosol | 2.3.1.15 | (WP_001272796.1 or HMPREF9345_RS09490) or (HMPREF9345_RS05720 and HMPREF9345_RS14715) | -
palmitoyl-1-acylglycerol-3-phosphate O-acyltransferase | 1-hexadecanoyl-sn-glycerol 3-phosphate + Palmitoyl-CoA (n-C16:0CoA) => CoA + 1,2-dihexadecanoyl-sn-glycerol 3-phosphate | cytosol | 2.3.1.51 | HMPREF9345_RS05905 or WP_000965712.1 | -
CDP-diacylglycerol synthetase (n-C16:0) | CTP + H+ + 1,2-dihexadecanoyl-sn-glycerol 3-phosphate => CDP-1,2-dihexadecanoylglycerol + Diphosphate | cytosol | 2.7.7.41 | HMPREF9345_RS17295 or HMPREF9345_RS02030 or WP_000922446.1 | -
CDP-Diacylglycerol pyrophostatase (n-C16:0) | CDP-1,2-dihexadecanoylglycerol + H2O => CMP + 2 H+ + 1,2-dihexadecanoyl-sn-glycerol 3-phosphate | cytosol | 3.6.1.26 | WP_000708998.1 or HMPREF9345_RS01205 | -
Phosphatidylglycerol synthase (n-C16:0) | CDP-1,2-dihexadecanoylglycerol + Glycerol 3-phosphate => CMP + H+ + Phosphatidylglycerophosphate (dihexadecanoyl, n-C16:0) | cytosol | 2.7.8.5 | HMPREF9345_RS06465 or HMPREF9345_RS02035 or WP_001160187.1 | -
phosphatidylglycerol phosphate phosphatase (n-C16:0) | H2O + Phosphatidylglycerophosphate (dihexadecanoyl, n-C16:0) => Phosphatidylglycerol (dihexadecanoyl, n-C16:0) + phosphate | cytosol | 3.1.3.27 | (WP_000154044.1 or HMPREF9345_RS08190) or (HMPREF9345_RS04940 or WP_001256538.1) | -
Phosphatidylserine syntase (n-C16:0) | CDP-1,2-dihexadecanoylglycerol + L-serine => CMP + H+ + phosphatidylserine (dihexadecanoyl, n-C16:0) | cytosol | 2.7.8.8 | HMPREF9345_RS10855 | -
Phosphatidylserine decarboxylase (n-C16:0) | H+ + phosphatidylserine (dihexadecanoyl, n-C16:0) => CO2 + phosphatidylethanolamine (dihexadecanoyl, n-C16:0) | cytosol | 4.1.1.65 | HMPREF9345_RS15805 | -
1-hexadecanoyl-sn-glycerol 3-phosphate O-acyltransferase (n-C16:0) | 1-hexadecanoyl-sn-glycerol 3-phosphate + Palmitoyl-ACP (n-C16:0ACP) => acyl carrier protein + 1,2-dihexadecanoyl-sn-glycerol 3-phosphate | cytosol | 2.3.1.51 | WP_000965712.1 or HMPREF9345_RS05905 | -
Lysophospholipase L1 (2-acylglycerophosphotidate, n-C16:0) | 1-hexadecanoyl-sn-glycerol 3-phosphate + H2O => Glycerol 3-phosphate + H+ + Hexadecanoate (n-C16:0) | cytosol | 3.1.1.5 | WP_000487654.1 or HMPREF9345_RS06290 | -
glycerol-3-phosphate acyltransferase (C16:1) | Glycerol 3-phosphate + cis-hexadec-9-enoyl-[acyl-carrier protein] (n-C16:1) => 1-hexadec-9-enoyl-sn-glycerol 3-phosphate + acyl carrier protein | cytosol | 2.3.1.15 | (WP_001272796.1 or HMPREF9345_RS09490) or (HMPREF9345_RS05720 and HMPREF9345_RS14715) | -
1-hexadec-7-enoyl-sn-glycerol 3-phosphate O-acyltransferase (n-C16:1) | 1-hexadec-9-enoyl-sn-glycerol 3-phosphate + cis-hexadec-9-enoyl-[acyl-carrier protein] (n-C16:1) => acyl carrier protein + 1,2-dihexadec-9-enoyl-sn-glycerol 3-phosphate | cytosol | 2.3.1.51 | WP_000965712.1 or HMPREF9345_RS05905 | -
CDP-diacylglycerol synthetase (n-C16:1) | CTP + H+ + 1,2-dihexadec-9-enoyl-sn-glycerol 3-phosphate => CDP-1,2-dihexadec-9-enoylglycerol + Diphosphate | cytosol | 2.7.7.41 | HMPREF9345_RS02030 or WP_000922446.1 or HMPREF9345_RS17295 | -
CDP-Diacylglycerol pyrophostatase (n-C16:1) | CDP-1,2-dihexadec-9-enoylglycerol + H2O => CMP + 2 H+ + 1,2-dihexadec-9-enoyl-sn-glycerol 3-phosphate | cytosol | 3.6.1.26 | HMPREF9345_RS01205 or WP_000708998.1 | -
Phosphatidylglycerol synthase (n-C16:1) | CDP-1,2-dihexadec-9-enoylglycerol + Glycerol 3-phosphate => CMP + H+ + Phosphatidylglycerophosphate (dihexadec-9-enoyl, n-C16:1) | cytosol | 2.7.8.5 | WP_001160187.1 or HMPREF9345_RS02035 or HMPREF9345_RS06465 | -
phosphatidylglycerol phosphate phosphatase (n-C16:1) | H2O + Phosphatidylglycerophosphate (dihexadec-9-enoyl, n-C16:1) => Phosphatidylglycerol (dihexadec-9-enoyl, n-C16:1) + phosphate | cytosol | 3.1.3.27 | (WP_000154044.1 or HMPREF9345_RS08190) or (WP_001256538.1 or HMPREF9345_RS04940) | -
Phosphatidylserine syntase (n-C16:1) | CDP-1,2-dihexadec-9-enoylglycerol + L-serine => CMP + H+ + phosphatidylserine (dihexadec-9-enoyl, n-C16:1) | cytosol | 2.7.8.8 | HMPREF9345_RS10855 | -
Phosphatidylserine decarboxylase (n-C16:1) | H+ + phosphatidylserine (dihexadec-9-enoyl, n-C16:1) => CO2 + phosphatidylethanolamine (dihexadec-9enoyl, n-C16:1) | cytosol | 4.1.1.65 | HMPREF9345_RS15805 | -
Lysophospholipase L1 (2-acylglycerophosphotidate, n-C16:1) | 1-hexadec-9-enoyl-sn-glycerol 3-phosphate + H2O => Glycerol 3-phosphate + H+ + Hexadecenoate (n-C16:1) | cytosol | 3.1.1.5 | HMPREF9345_RS06290 or WP_000487654.1 | -
glycerol-3-phosphate acyltransferase (C18:0) | Glycerol 3-phosphate + Octadecanoyl-ACP (n-C18:0ACP) => 1-octadecanoyl-sn-glycerol 3-phosphate + acyl carrier protein | cytosol | 2.3.1.15 | (WP_001272796.1 or HMPREF9345_RS09490) or (HMPREF9345_RS05720 and HMPREF9345_RS14715) | -
stearoyl-1-acylglycerol-3-phosphate O-acyltransferase | 1-octadecanoyl-sn-glycerol 3-phosphate + Stearoyl-CoA (n-C18:0CoA) => CoA + 1,2-dioctadecanoyl-sn-glycerol 3-phosphate | cytosol | 2.3.1.51 | WP_000965712.1 or HMPREF9345_RS05905 | -
CDP-diacylglycerol synthetase (n-C18:0) | CTP + H+ + 1,2-dioctadecanoyl-sn-glycerol 3-phosphate => CDP-1,2-dioctadecanoylglycerol + Diphosphate | cytosol | 2.7.7.41 | HMPREF9345_RS17295 or HMPREF9345_RS02030 or WP_000922446.1 | -
CDP-Diacylglycerol pyrophostatase (n-C18:0) | CDP-1,2-dioctadecanoylglycerol + H2O => CMP + 2 H+ + 1,2-dioctadecanoyl-sn-glycerol 3-phosphate | cytosol | 3.6.1.26 | HMPREF9345_RS01205 or WP_000708998.1 | -
Phosphatidylglycerol synthase (n-C18:0) | CDP-1,2-dioctadecanoylglycerol + Glycerol 3-phosphate => CMP + H+ + Phosphatidylglycerophosphate (dioctadecanoyl, n-C18:0) | cytosol | 2.7.8.5 | WP_001160187.1 or HMPREF9345_RS06465 or HMPREF9345_RS02035 | -
phosphatidylglycerol phosphate phosphatase (n-C18:0) | H2O + Phosphatidylglycerophosphate (dioctadecanoyl, n-C18:0) => Phosphatidylglycerol (dioctadecanoyl, n-C18:0) + phosphate | cytosol | 3.1.3.27 | (HMPREF9345_RS08190 or WP_000154044.1) or (HMPREF9345_RS04940 or WP_001256538.1) | -
Phosphatidylserine syntase (n-C18:0) | CDP-1,2-dioctadecanoylglycerol + L-serine => CMP + H+ + phosphatidylserine (dioctadecanoyl, n-C18:0) | cytosol | 2.7.8.8 | HMPREF9345_RS10855 | -
Phosphatidylserine decarboxylase (n-C18:0) | H+ + phosphatidylserine (dioctadecanoyl, n-C18:0) => CO2 + phosphatidylethanolamine (dioctadecanoyl, n-C18:0) | cytosol | 4.1.1.65 | HMPREF9345_RS15805 | -
1-octadecanoyl-sn-glycerol 3-phosphate O-acyltransferase (n-C18:0) | 1-octadecanoyl-sn-glycerol 3-phosphate + Octadecanoyl-ACP (n-C18:0ACP) => acyl carrier protein + 1,2-dioctadecanoyl-sn-glycerol 3-phosphate | cytosol | 2.3.1.51 | HMPREF9345_RS05905 or WP_000965712.1 | -
Lysophospholipase L1 (2-acylglycerophosphotidate, n-C18:0) | 1-octadecanoyl-sn-glycerol 3-phosphate + H2O => Glycerol 3-phosphate + H+ + octadecanoate (n-C18:0) | cytosol | 3.1.1.5 | HMPREF9345_RS06290 or WP_000487654.1 | -
glycerol-3-phosphate acyltransferase (C18:1) | Glycerol 3-phosphate + cis-octadec-11-enoyl-[acyl-carrier protein] (n-C18:1) => 1-octadec-11-enoyl-sn-glycerol 3-phosphate + acyl carrier protein | cytosol | 2.3.1.15 | (WP_001272796.1 or HMPREF9345_RS09490) or (HMPREF9345_RS05720 and HMPREF9345_RS14715) | -
1-octadec-7-enoyl-sn-glycerol 3-phosphate O-acyltransferase (n-C18:1) | 1-octadec-11-enoyl-sn-glycerol 3-phosphate + cis-octadec-11-enoyl-[acyl-carrier protein] (n-C18:1) => acyl carrier protein + 1,2-dioctadec-11-enoyl-sn-glycerol 3-phosphate | cytosol | 2.3.1.51 | WP_000965712.1 or HMPREF9345_RS05905 | -
CDP-diacylglycerol synthetase (n-C18:1) | CTP + H+ + 1,2-dioctadec-11-enoyl-sn-glycerol 3-phosphate => CDP-1,2-dioctadec-11-enoylglycerol + Diphosphate | cytosol | 2.7.7.41 | WP_000922446.1 or HMPREF9345_RS02030 or HMPREF9345_RS17295 | -
CDP-Diacylglycerol pyrophostatase (n-C18:1) | CDP-1,2-dioctadec-11-enoylglycerol + H2O => CMP + 2 H+ + 1,2-dioctadec-11-enoyl-sn-glycerol 3-phosphate | cytosol | 3.6.1.26 | WP_000708998.1 or HMPREF9345_RS01205 | -
Phosphatidylglycerol synthase (n-C18:1) | CDP-1,2-dioctadec-11-enoylglycerol + Glycerol 3-phosphate => CMP + H+ + Phosphatidylglycerophosphate (dioctadec-11-enoyl, n-C18:1) | cytosol | 2.7.8.5 | WP_001160187.1 or HMPREF9345_RS06465 or HMPREF9345_RS02035 | -
phosphatidylglycerol phosphate phosphatase (n-C18:1) | H2O + Phosphatidylglycerophosphate (dioctadec-11-enoyl, n-C18:1) => Phosphatidylglycerol (dioctadec-11-enoyl, n-C18:1) + phosphate | cytosol | 3.1.3.27 | (HMPREF9345_RS08190 or WP_000154044.1) or (HMPREF9345_RS04940 or WP_001256538.1) | -
Phosphatidylserine syntase (n-C18:1) | CDP-1,2-dioctadec-11-enoylglycerol + L-serine => CMP + H+ + phosphatidylserine (dioctadec-11-enoyl, n-C18:1) | cytosol | 2.7.8.8 | HMPREF9345_RS10855 | -
Phosphatidylserine decarboxylase (n-C18:1) | H+ + phosphatidylserine (dioctadec-11-enoyl, n-C18:1) => CO2 + phosphatidylethanolamine (dioctadec-11-enoyl, n-C18:1) | cytosol | 4.1.1.65 | HMPREF9345_RS15805 | -
Lysophospholipase L1 (2-acylglycerophosphotidate, n-C18:1) | 1-octadec-11-enoyl-sn-glycerol 3-phosphate + H2O => Glycerol 3-phosphate + H+ + octadecenoate (n-C18:1) | cytosol | 3.1.1.5 | WP_000487654.1 or HMPREF9345_RS06290 | -
anteisopentadecanoyl-glycerol-3-phosphate O-acyltransferase | fa4coa,Anteiso-C15:0 CoA Anteisopentadecanoyl-CoA + Glycerol 3-phosphate + H+ => 1-anteisopentadecanoyl-sn-glycerol 3-phosphate (12-methyl-tetradecanoyl, anteiso-C15) + CoA | cytosol | 2.3.1.15 | (WP_001272796.1 or HMPREF9345_RS09490) or (HMPREF9345_RS05720 and HMPREF9345_RS14715) | -
anteisopentadecanoyl-1-acylglycerol-3-phosphate O-acyltransferase | 1-anteisopentadecanoyl-sn-glycerol 3-phosphate (12-methyl-tetradecanoyl, anteiso-C15) + fa4coa,Anteiso-C15:0 CoA Anteisopentadecanoyl-CoA => CoA + H+ + 1,2-dianteisopentadecanoyl-sn-glycerol 3-phosphate (12-methyl-tetradecanoyl, anteiso-C15) | cytosol | 2.3.1.51 | HMPREF9345_RS05905 or WP_000965712.1 | -
anteisopentadecanoyl-phosphatidate cytidylyltransferase | CTP + H+ + 1,2-dianteisopentadecanoyl-sn-glycerol 3-phosphate (12-methyl-tetradecanoyl, anteiso-C15) => CDP-1,2-dianteisopentadecanoylglycerol (12-methyl-tetradecanoyl, anteiso-C15) + Diphosphate | cytosol | 2.7.7.41 | HMPREF9345_RS02030 or WP_000922446.1 or HMPREF9345_RS17295 | -
anteisopentadecanoyl-CDPdiacylglycerolsn-glycerol-3-phosphate 3-phosphatidyltransferase | CDP-1,2-dianteisopentadecanoylglycerol (12-methyl-tetradecanoyl, anteiso-C15) + Glycerol 3-phosphate => CMP + H+ + Phosphatidylglycerophosphate (12-methyl-tetradecanoyl, anteiso-C15) | cytosol | 2.7.8.5 | HMPREF9345_RS06465 or HMPREF9345_RS02035 or WP_001160187.1 | -
anteisopentadecanoyl-Phosphatidylglycerophosphate phosphohydrolase | H2O + Phosphatidylglycerophosphate (12-methyl-tetradecanoyl, anteiso-C15) => Phosphatidylglycerol (12-methyl-tetradecanoyl, anteiso-C15) + phosphate | cytosol | 3.1.3.27 | (WP_000154044.1 or HMPREF9345_RS08190) or (HMPREF9345_RS04940 or WP_001256538.1) | -
anteisopentadecanoyl-CDPdiacylglycerol-serine O-phosphatidyltransferase | CDP-1,2-dianteisopentadecanoylglycerol (12-methyl-tetradecanoyl, anteiso-C15) + L-serine => CMP + H+ + Phosphatidylserine (12-methyl-tetradecanoyl, anteiso-C15) | cytosol | 2.7.8.8 | HMPREF9345_RS10855 | -
anteisopentadecanoyl-phosphatidylserine decarboxylase | H+ + Phosphatidylserine (12-methyl-tetradecanoyl, anteiso-C15) => CO2 + Phosphatidylethanolamine (12-methyl-tetradecanoyl, anteiso-C15) | cytosol | 4.1.1.65 | HMPREF9345_RS15805 | -
anteisoheptadecanoyl-glycerol-3-phosphate O-acyltransferase | fa12coa,Anteiso-C17:0 CoA Anteisoheptadecanoyl-CoA + Glycerol 3-phosphate => 1-anteisoheptadecanoyl-sn-glycerol 3-phosphate (14-methyl-hexadecanoyl, anteiso-C17) + CoA | cytosol | 2.3.1.15 | (HMPREF9345_RS09490 or WP_001272796.1) or (HMPREF9345_RS05720 and HMPREF9345_RS14715) | -
anteisoheptadecanoyl-1-acylglycerol-3-phosphate O-acyltransferase | 1-anteisoheptadecanoyl-sn-glycerol 3-phosphate (14-methyl-hexadecanoyl, anteiso-C17) + fa12coa,Anteiso-C17:0 CoA Anteisoheptadecanoyl-CoA => CoA + 1,2-dianteisoheptadecanoyl-sn-glycerol 3-phosphate (14-methyl-hexadecanoyl, anteiso-C17) | cytosol | 2.3.1.51 | WP_000965712.1 or HMPREF9345_RS05905 | -
anteisoheptadecanoyl-phosphatidate cytidylyltransferase | CTP + H+ + 1,2-dianteisoheptadecanoyl-sn-glycerol 3-phosphate (14-methyl-hexadecanoyl, anteiso-C17) => CDP-1,2-dianteisoheptadecanoylglycerol (14-methyl-hexadecanoyl, anteiso-C17) + Diphosphate | cytosol | 2.7.7.41 | HMPREF9345_RS17295 or HMPREF9345_RS02030 or WP_000922446.1 | -
anteisoheptadecanoyl-CDPdiacylglycerolsn-glycerol-3-phosphate 3-phosphatidyltransferase | CDP-1,2-dianteisoheptadecanoylglycerol (14-methyl-hexadecanoyl, anteiso-C17) + Glycerol 3-phosphate => CMP + H+ + Phosphatidylglycerophosphate (14-methyl-hexadecanoyl, anteiso-C17) | cytosol | 2.7.8.5 | WP_001160187.1 or HMPREF9345_RS06465 or HMPREF9345_RS02035 | -
anteisoheptadecanoyl-Phosphatidylglycerophosphate phosphohydrolase | H2O + Phosphatidylglycerophosphate (14-methyl-hexadecanoyl, anteiso-C17) => Phosphatidylglycerol (14-methyl-hexadecanoyl, anteiso-C17) + phosphate | cytosol | 3.1.3.27 | (HMPREF9345_RS08190 or WP_000154044.1) or (HMPREF9345_RS04940 or WP_001256538.1) | -
anteisoheptadecanoyl-CDPdiacylglycerol-serine O-phosphatidyltransferase | CDP-1,2-dianteisoheptadecanoylglycerol (14-methyl-hexadecanoyl, anteiso-C17) + L-serine => CMP + H+ + Phosphatidylserine (14-methyl-hexadecanoyl, anteiso-C17) | cytosol | 2.7.8.8 | HMPREF9345_RS10855 | -
anteisoheptadecanoyl-phosphatidylserine decarboxylase | H+ + Phosphatidylserine (14-methyl-hexadecanoyl, anteiso-C17) => CO2 + Phosphatidylethanolamine (14-methyl-hexadecanoyl, anteiso-C17) | cytosol | 4.1.1.65 | HMPREF9345_RS15805 | -